Reactions with no subsystem in Roseburia hominis (strain DSM 16839 / NCIMB 14029 / A2-183) (part 3 of 4)
Subsystem of Path2Models BMID000000140592, a genome-scale metabolic model of Roseburia hominis (strain DSM 16839 / NCIMB 14029 / A2-183). It holds 602 reactions and 336 genes.

305. MNXR64082_i, EC 2.3.1.179
   a cis,cis-delta11,29-3-oxo-C48:2-[acp] + CO(2) + holo-[acyl-carrier protein] ⇌ a cis,cis-delta9,27-C46:2-[acp] + a malonyl-[acp]  (intracellular)
   Genes: MetaCyc_GHYQ_2842_MONOMER

306. MNXR64071_i, EC 2.3.1.179
   a malonyl-[acp] + a cis,cis-delta19-37-C56:2-[acp] ⇌ a cis,cis-delta21,39-3-oxo-C58:2-[acp] + CO(2) + holo-[acyl-carrier protein]  (intracellular)
   Genes: MetaCyc_GHYQ_2842_MONOMER

307. MNXR64088_i, EC 2.3.1.179
   a cis,cis-delta5,17-C36:2-[acp] + a malonyl-[acp] ⇌ a cis,cis-delta7,19-3-oxo-C38:2-[acp] + CO(2) + holo-[acyl-carrier protein]  (intracellular)
   Genes: MetaCyc_GHYQ_2842_MONOMER

308. MNXR64048_i, EC 2.3.1.179
   a cis,cis-delta5,23-C42:2-[acp] + a malonyl-[acp] ⇌ a cis,cis-delta7,25-3-oxo-C44:2-[acp] + CO(2) + holo-[acyl-carrier protein]  (intracellular)
   Genes: MetaCyc_GHYQ_2842_MONOMER

309. MNXR64076_i, EC 2.3.1.179
   a cis,cis-delta15,27-C46:2-[acp] + a malonyl-[acp] ⇌ a cis,cis-delta17,29-3-oxo-C48:2-[acp] + CO(2) + holo-[acyl-carrier protein]  (intracellular)
   Genes: MetaCyc_GHYQ_2842_MONOMER

310. MNXR64010_i, EC 2.3.1.179
   a cis,cis-delta11,29-C48:2-[acp] + a malonyl-[acp] ⇌ a cis,cis-delta13,31-3-oxo-C50:2-[acp] + CO(2) + holo-[acyl-carrier protein]  (intracellular)
   Genes: MetaCyc_GHYQ_2842_MONOMER

311. MNXR47463_i, EC 2.3.1.41
   CO(2) + an acetoacetyl-[acp] + holo-[acyl-carrier protein] ⇌ acetyl-[acyl-carrier protein] + a malonyl-[acp]  (intracellular)
   Genes: MetaCyc_GHYQ_2839_MONOMER

312. MNXR24531_i, EC 2.3.1.41
   CoA + CO(2) + a 3-oxo-behenoyl-[acp] ⇌ icosanoyl-CoA(4-) + a malonyl-[acp]  (intracellular)
   Genes: MetaCyc_GHYQ_2839_MONOMER

313. MNXR63788_i, EC 2.3.1.41
   H(+) + a palmitoyl-[acp] + malonyl-CoA ⇌ a 3-oxo-stearoyl-[acp] + CoA + CO(2)  (intracellular)

314. MNXR64061_i, EC 6.4.1.3
   H(+) + 2-carboxyl-cerotoyl-CoA ⇌ hexacosanoyl-CoA + CO(2)  (intracellular)
   Genes: MetaCyc_GHYQ_1711_MONOMER

315. MNXR62031_i, EC 4.1.1.41
   H(+) + (S)-methylmalonyl-CoA ⇌ CO(2) + propanoyl-CoA  (intracellular)
   Genes: MetaCyc_GHYQ_1711_MONOMER

316. MNXR63862_i, EC 4.1.1.41
   H(+) + (R)-methylmalonyl-CoA ⇌ CO(2) + propanoyl-CoA  (intracellular)
   Genes: MetaCyc_GHYQ_1711_MONOMER

317. MNXR3069_i, EC 1.1.1.42
   D-threo-isocitrate(3-) + NADP(+) ⇌ CO(2) + 2-oxoglutarate + NADPH  (intracellular)
   Genes: MetaCyc_GHYQ_1599_MONOMER

318. MNXR61625_i
   CoA + 2-oxoglutarate + NAD(+) ⇌ NADH(2-) + CO(2) + succinyl-CoA  (intracellular)

319. MNXR64187_i, EC 6.2.1.5
   ADP + phosphate + succinyl-CoA ⇌ CoA + succinate(2-) + ATP  (intracellular)

320. R02508, EC 2.5.1.48
   H(+) + succinate(2-) + cystathionine ⇌ L-cysteine zwitterion + O-succinyl-L-homoserinate(1-)  (intracellular)
   Genes: RHOM_RS10800 [RHOM_11110]

321. O3-acetyl-L-serine:thiosulfate 2-amino-2-carboxyethyltransferase (reducing, L-cysteine-forming), EC 2.5.1.47, 2.5.1.49, 4.2.99.8
   H(+) + thioredoxin + trioxidosulfanidosulfate(1-) + O-acetyl-L-serine zwitterion ⇌ thioredoxin disulfide + acetate + L-cysteine zwitterion + HSO(3)(-)  (intracellular)
   Genes: cysK [RHOM_14845] or RHOM_RS08935 [RHOM_09130]

322. citrate oxaloacetate-lyase (forming acetate from the pro-S carboxymethyl group of citrate), EC 4.1.3.6
   citrate ⇌ acetate + oxaloacetate  (intracellular)
   Genes: RHOM_RS07795 [RHOM_07980] or RHOM_RS13335 [RHOM_13750] or RHOM_RS14805 [RHOM_15225]

323. O3-Acetyl-L-serine acetate-lyase (adding hydrogen sulfide), EC 2.5.1.47
   2 H(+) + acetate + L-selenocysteine zwitterion ⇌ H(+) + O-acetyl-L-serine zwitterion + hydrogen selenide  (intracellular)
   Genes: MetaCyc_GHYQ_1854_MONOMER or MetaCyc_GHYQ_3013_MONOMER

324. MNXR61935_i, EC 3.1.1.6
   H2O + 13-sophorosyloxydocosanoate 6',6''-diacetate ⇌ H(+) + acetate + 13-[O(2')-β-D-glucopyranosyl-β-D-glucopyranosyloxy]docosanoate O(6'')-acetate  (intracellular)
   Genes: MetaCyc_GHYQ_37_MONOMER or MetaCyc_GHYQ_1939_MONOMER or MetaCyc_GHYQ_1941_MONOMER or MetaCyc_GHYQ_1942_MONOMER or MetaCyc_GHYQ_2316_MONOMER

325. MNXR61934_i, EC 3.1.1.6
   H2O + 13-[O(2')-β-D-glucopyranosyl-β-D-glucopyranosyloxy]docosanoate O(6'')-acetate ⇌ H(+) + acetate + 13-[O(2')-β-D-glucopyranosyl-β-D-glucopyranosyloxy]docosanoate  (intracellular)
   Genes: MetaCyc_GHYQ_37_MONOMER or MetaCyc_GHYQ_1939_MONOMER or MetaCyc_GHYQ_1941_MONOMER or MetaCyc_GHYQ_1942_MONOMER or MetaCyc_GHYQ_2316_MONOMER

326. RXN-13889
   a sophorosyloxyfatty acid 6',6''-diacetate: + H2O ⇌ a sophorosyloxyfatty acid O(6'')-acetate: + acetate + H(+)  (intracellular)
   Genes: MetaCyc_GHYQ_37_MONOMER or MetaCyc_GHYQ_1939_MONOMER or MetaCyc_GHYQ_1941_MONOMER or MetaCyc_GHYQ_1942_MONOMER or MetaCyc_GHYQ_2316_MONOMER

327. RXN-13890
   a sophorosyloxyfatty acid O(6'')-acetate: + H2O ⇌ a sophorosyloxyfatty acid: + acetate + H(+)  (intracellular)
   Genes: MetaCyc_GHYQ_37_MONOMER or MetaCyc_GHYQ_1939_MONOMER or MetaCyc_GHYQ_1941_MONOMER or MetaCyc_GHYQ_1942_MONOMER or MetaCyc_GHYQ_2316_MONOMER

328. Acetic-ester acetylhydrolase, EC 3.1.1.6
   H2O + acetyl ester ⇌ H(+) + acetate + a primary alcohol  (intracellular)
   Genes: MetaCyc_GHYQ_37_MONOMER or MetaCyc_GHYQ_1939_MONOMER or MetaCyc_GHYQ_1941_MONOMER or MetaCyc_GHYQ_1942_MONOMER or MetaCyc_GHYQ_2316_MONOMER

329. MNXR37387_i, EC 1.1.2.8
   a primary alcohol + 2 an oxidized cytochrome c550 ⇌ aldehyde + 2 a reduced cytochrome c550  (intracellular)
   Genes: MetaCyc_GHYQ_1899_MONOMER

330. alcohol:azurin oxidoreductase, EC 1.1.9.1
   a primary alcohol + an oxidized azurin ⇌ aldehyde + a reduced azurin  (intracellular)
   Genes: MetaCyc_GHYQ_1899_MONOMER

331. MNXR37386_i, EC 1.1.2.7
   2 an oxidized cytochrome cL + a primary alcohol ⇌ 2 a reduced cytochrome cL + aldehyde  (intracellular)
   Genes: MetaCyc_GHYQ_1899_MONOMER

332. MNXR61891_i, EC 3.2.1.31
   acceptor beta-D-glucuronoside + H2O ⇌ a primary alcohol + D-glucuronate  (intracellular)
   Genes: MetaCyc_GHYQ_2161_MONOMER or MetaCyc_GHYQ_2973_MONOMER

333. Glycerophosphodiester glycerophosphohydrolase, EC 3.1.4.46
   H2O + glycerol 1-phosphodiester ⇌ H(+) + sn-glycerol 3-phosphate(2-) + a primary alcohol  (intracellular)
   Genes: MetaCyc_GHYQ_77_MONOMER

334. MNXR63889_i
   H(+) + ADP + 3-(3-sn-phosphatidyl)-sn-glycerol 1-phosphate ⇌ ATP + sn-glycerol 3-phosphate(2-)  (intracellular)
   Genes: MetaCyc_GHYQ_503_MONOMER

335. MNXR63900_i, EC 1.1.5.3
   L-glutamine residue + sn-glycerol 3-phosphate(2-) ⇌ an ubiquinol + glycerone phosphate  (intracellular)
   Genes: MetaCyc_GHYQ_487_MONOMER

336. MNXR62271_i, EC 1.1.5.5
   ethanol + L-glutamine residue ⇌ an ubiquinol + acetaldehyde  (intracellular)
   Genes: MetaCyc_GHYQ_1899_MONOMER

337. MNXR63948_i, EC 1.3.5.2, 1.3.99.11
   (S)-dihydroorotate + L-glutamine residue ⇌ an ubiquinol + orotate  (intracellular)
   Genes: MetaCyc_GHYQ_830_MONOMER

338. MNXR64189_i, EC 1.3.5.1
   succinate(2-) + L-glutamine residue ⇌ an ubiquinol + fumarate(2-)  (intracellular)

339. MNXR22505_i, EC 4.3.2.1
   L-canavanine + fumarate(2-) ⇌ canavaninosuccinate  (intracellular)
   Genes: MetaCyc_GHYQ_1747_MONOMER

340. MNXR20784_i, EC 6.3.4.5
   H(+) + canavaninosuccinate + diphosphate(3-) + AMP ⇌ O-ureidohomoserine + ATP + L-aspartate(1-)  (intracellular)
   Genes: MetaCyc_GHYQ_1146_MONOMER

341. MNXR23556_i, EC 2.1.3.-
   carbamoyl phosphate(2-) + L-canaline ⇌ O-ureidohomoserine + phosphate  (intracellular)
   Genes: MetaCyc_GHYQ_1762_MONOMER

342. MNXR52112_i, EC 1.3.5.4
   succinate(2-) + a menaquinone ⇌ a menaquinol + fumarate(2-)  (intracellular)
   Genes: MetaCyc_GHYQ_1490_MONOMER

343. MNXR63934_i, EC 1.3.5.3
   protoporphyrinogen(2-) + 3 a menaquinone ⇌ 3 a menaquinol + Protoporphyrin  (intracellular)

344. MNXR52452_i, EC 1.1.5.4
   a menaquinol + oxaloacetate ⇌ a menaquinone + (S)-malate  (intracellular)

345. MNXR37177_i, EC 1.1.5.4
   a quinone + (S)-malate ⇌ a quinol + oxaloacetate  (intracellular)
   Genes: MetaCyc_GHYQ_1949_MONOMER

346. succinate:acceptor oxidoreductase, EC 1.3.99.1
   AH2 + fumarate(2-) ⇌ succinate(2-) + an oxidized electron acceptor  (intracellular)
   Genes: MetaCyc_GHYQ_1490_MONOMER

347. MNXR62000_i
   pyruvate + AH2 ⇌ (S)-lactate + an oxidized electron acceptor  (intracellular)
   Genes: MetaCyc_GHYQ_3221_MONOMER

348. MNXR62255_i
   2 H(+) + ascorbate + an oxidized electron acceptor ⇌ AH2 + Ascorbate radical  (intracellular)

349. MNXR57496_i, EC 1.11.1.11
   H(+) + ascorbate + L-dehydroascorbate ⇌ 2 Ascorbate radical  (intracellular)

350. MNXR56782_i, EC 1.11.1.11
   2 H2O + 2 Ascorbate radical ⇌ 2 H(+) + 2 ascorbate + hydrogen peroxide  (intracellular)

351. MNXR22154_i, EC 1.11.1.11
   H(+) + 2 ascorbate + hydrogen peroxide ⇌ ascorbate + 2 H2O + L-dehydroascorbate  (intracellular)

352. MNXR22392_i
   H(+) + H2O + L-dehydroascorbate ⇌ dehydroascorbate (bicyclic form)  (intracellular)

353. MNXR22391_i
   H(+) + 2,3-diketogulonate ⇌ dehydroascorbate (bicyclic form)  (intracellular)

354. MNXR22393_i
   3 H(+) + L-threonate + oxalate(2-) ⇌ hydrogen peroxide + dehydroascorbate (bicyclic form)  (intracellular)

355. MNXR22397_i
   3 H(+) + cyclic-2,3-O-oxalyl-L-threonate ⇌ dehydroascorbate (bicyclic form)  (intracellular)

356. MNXR61999_i, EC 1.1.2.3
   (S)-lactate + 2 ferricytochrome c ⇌ 2 a reduced c-type cytochrome + pyruvate  (intracellular)
   Genes: MetaCyc_GHYQ_3221_MONOMER

357. MNXR61854_i, EC 4.1.3.3
   pyruvate + N-acetyl-alpha-D-mannosamine ⇌ N-acetylneuraminate  (intracellular)
   Genes: MetaCyc_GHYQ_1099_MONOMER

358. MNXR63849_i, EC 2.7.7.43
   H(+) + diphosphate(3-) + CMP-N-acetyl-beta-neuraminate ⇌ CTP(3-) + N-acetylneuraminate  (intracellular)
   Genes: MetaCyc_GHYQ_155_MONOMER

359. MNXR24844_i, EC 2.7.7.72
   ATP + a tRNA precursor + 2 CTP(3-) ⇌ 3 diphosphate(3-) + a tRNA containing a 3' CCA end  (intracellular)
   Genes: MetaCyc_GHYQ_463_MONOMER

360. MNXR14612_i, EC 2.7.7.48, 2.7.7.6
   diphosphate(3-) + RNA ⇌ RNA + ribonucleoside triphosphate  (intracellular)
   Genes: MetaCyc_GHYQ_3092_MONOMER or MetaCyc_GHYQ_2935_MONOMER or MetaCyc_GHYQ_202_MONOMER or MetaCyc_GHYQ_203_MONOMER or MetaCyc_GHYQ_2266_MONOMER

361. MNXR17217_i, EC 2.7.7.56, 2.7.7.8
   RNA + ribonucleoside diphosphate ⇌ RNA + phosphate  (intracellular)
   Genes: MetaCyc_GHYQ_1718_MONOMER or MetaCyc_GHYQ_463_MONOMER or MetaCyc_GHYQ_607_MONOMER

362. MNXR61660_i, EC 3.1.27.1, 3.1.27.5
   RNA + H2O ⇌ a 3' phosphooligonucleotide + nucleoside 3'-phosphate  (intracellular)
   Genes: MetaCyc_GHYQ_1520_MONOMER

363. 2'-Deoxyribonucleoside triphosphate:oxydized-thioredoxin 2'-oxidoreductase, EC 1.17.4.2
   thioredoxin + ribonucleoside triphosphate ⇌ thioredoxin disulfide + H2O + 2'-deoxyribonucleoside triphosphate  (intracellular)
   Genes: MetaCyc_GHYQ_1002_MONOMER

364. Deoxynucleoside triphosphate:DNA deoxynucleotidyltransferase, EC 2.7.7.31, 2.7.7.49, 2.7.7.7
   2'-deoxyribonucleoside triphosphate + DNA ⇌ diphosphate(3-) + DNA  (intracellular)
   Genes: MetaCyc_GHYQ_1158_MONOMER or MetaCyc_GHYQ_1468_MONOMER or MetaCyc_GHYQ_1806_MONOMER or MetaCyc_GHYQ_2020_MONOMER or MetaCyc_GHYQ_3384_MONOMER or MetaCyc_GHYQ_2_MONOMER or MetaCyc_GHYQ_746_MONOMER or MetaCyc_GHYQ_2909_MONOMER or MetaCyc_GHYQ_488_MONOMER or MetaCyc_GHYQ_3116_MONOMER

365. MNXR61646_i, EC 3.1.21.4, 3.1.21.5
   H2O + DNA ⇌ a double stranded DNA with 5'-terminal phosphate  (intracellular)
   Genes: MetaCyc_GHYQ_318_MONOMER

366. MNXR36856_i, EC 3.1.21.3
   ATP + DNA ⇌ ADP + a double stranded DNA with 5'-terminal phosphate + phosphate  (intracellular)
   Genes: MetaCyc_GHYQ_2200_MONOMER

367. MNXR61655_i, EC 3.1.26.4
   H2O + a RNA-DNA hybrid ⇌ DNA + a nucleoside monophosphate  (intracellular)
   Genes: MetaCyc_GHYQ_1233_MONOMER or MetaCyc_GHYQ_1981_MONOMER

368. MNXR61637_i, EC 3.1.11.6
   H2O + single-stranded DNA ⇌ a single-stranded oligodeoxyribonucleotide + a nucleoside monophosphate  (intracellular)
   Genes: MetaCyc_GHYQ_1795_MONOMER or MetaCyc_GHYQ_1796_MONOMER

369. MNXR38001_i, EC 3.1.13.5
   a tRNA precursor with a 5' extension and a short 3' extension ⇌ a tRNA precursor with a 5' extension + a nucleoside monophosphate  (intracellular)

370. MNXR24308_i, EC 3.1.26.5
   a tRNA precursor with a 5' extension ⇌ a single-stranded RNA + an uncharged tRNA  (intracellular)
   Genes: MetaCyc_GHYQ_1520_MONOMER or MetaCyc_GHYQ_3430_MONOMER

371. MNXR19663_i, EC 3.1.26.3
   RNase III mRNA processing substrate ⇌ RNase III processing product mRNA + 2 a single-stranded RNA  (intracellular)
   Genes: MetaCyc_GHYQ_1520_MONOMER or MetaCyc_GHYQ_1996_MONOMER or MetaCyc_GHYQ_2268_MONOMER or MetaCyc_GHYQ_3069_MONOMER

372. MNXR19665_i, EC 3.1.26.5
   a tRNA precursor with a 5' extension and a short 3' extension ⇌ a single-stranded RNA + a tRNA precursor with a short 3' extension  (intracellular)
   Genes: MetaCyc_GHYQ_1520_MONOMER or MetaCyc_GHYQ_3430_MONOMER

373. MNXR19661_i, EC 3.1.26.12
   RNase E degradation substrate mRNA ⇌ a single-stranded RNA  (intracellular)
   Genes: MetaCyc_GHYQ_1520_MONOMER

374. MNXR24321_i, EC 3.1.26.12
   RNase E mRNA processing substrate ⇌ RNase E processing product mRNA + a single-stranded RNA  (intracellular)
   Genes: MetaCyc_GHYQ_1520_MONOMER

375. MNXR24322_i, EC 3.1.26.12
   5S rRNA + 2 a single-stranded RNA ⇌ 9S rRNA  (intracellular)
   Genes: MetaCyc_GHYQ_1520_MONOMER

376. MNXR24323_i, EC 3.1.26.12
   RNase G degradation substrate mRNA ⇌ 2 a single-stranded RNA  (intracellular)
   Genes: MetaCyc_GHYQ_1520_MONOMER

377. MNXR38002_i, EC 3.1.13.5
   a tRNA precursor with a short 3' extension ⇌ an uncharged tRNA + a nucleoside monophosphate  (intracellular)

378. MNXR38000_i, EC 2.7.7.56
   ribonucleoside diphosphate + an uncharged tRNA ⇌ a tRNA precursor with a short 3' extension + phosphate  (intracellular)
   Genes: MetaCyc_GHYQ_463_MONOMER or MetaCyc_GHYQ_607_MONOMER

379. MNXR37944_i, EC 3.1.13.1
   a tRNA precursor with a 5' extension and a long 3' trailer ⇌ a tRNA precursor with a 5' extension + a nucleoside monophosphate  (intracellular)
   Genes: MetaCyc_GHYQ_2296_MONOMER

380. MNXR37999_i, EC 2.7.7.56
   ribonucleoside diphosphate + a tRNA precursor with a 5' extension ⇌ a tRNA precursor with a 5' extension and a short 3' extension + phosphate  (intracellular)
   Genes: MetaCyc_GHYQ_463_MONOMER or MetaCyc_GHYQ_607_MONOMER

381. MNXR24313_i, EC 3.1.26.12
   a polycistronic tRNA precursor ⇌ a tRNA precursor with a 5' extension and a short 3' extension + a polycistronic tRNA precursor  (intracellular)
   Genes: MetaCyc_GHYQ_1520_MONOMER

382. MNXR37998_i, EC 3.1.13.1
   a tRNA precursor with a 5' extension and a long 3' trailer ⇌ a tRNA precursor with a 5' extension and a short 3' extension + a nucleoside monophosphate  (intracellular)
   Genes: MetaCyc_GHYQ_1520_MONOMER

383. MNXR36848_i, EC 3.1.13.1
   a nucleoside monophosphate ⇌ RNase II degradation substrate mRNA  (intracellular)
   Genes: MetaCyc_GHYQ_1520_MONOMER

384. RXN0-7023
   RNase R degradation substrate RNA: + H2O ⇌ a nucleoside monophosphate + a diribonucleotide:  (intracellular)
   Genes: MetaCyc_GHYQ_2296_MONOMER

385. MNXR24306_i, EC 3.1.26.12
   a polycistronic tRNA precursor ⇌ a polycistronic tRNA precursor + a tRNA precursor with a 5' extension and a long 3' trailer  (intracellular)
   Genes: MetaCyc_GHYQ_1520_MONOMER

386. MNXR61647_i, EC 3.1.21.7
   H2O + DNA ⇌ a 5'-phospho terminated DNA + a 3'-hydroxy terminated DNA  (intracellular)
   Genes: MetaCyc_GHYQ_110_MONOMER

387. MNXR63945_i, EC 3.1.7.2
   H(+) + diphosphate(3-) + GTP ⇌ H(+) + guanosine 3'-diphosphate 5'-triphosphate + H2O  (intracellular)
   Genes: MetaCyc_GHYQ_2360_MONOMER

388. MNXR62007_i, EC 6.2.1.-
   diphosphate(3-) + AMP + L-carnitinyl-CoA ⇌ CoA + (R)-carnitine + ATP  (intracellular)
   Genes: MetaCyc_GHYQ_1937_MONOMER

389. diphosphate phosphohydrolase, EC 3.6.1.1
   H(+) + 2 phosphate ⇌ diphosphate(3-) + H2O  (intracellular)
   Genes: MetaCyc_GHYQ_2251_MONOMER

390. MNXR21397_i, EC 6.3.1.-
   H(+) + diphosphate(3-) + N-acetylmuramoyl-L-alanyl-D-isoglutaminyl-N-(β-D-asparaginyl)-L-lysyl-D-alanyl-D-alanine-diphosphoundecaprenyl-N-acetylglucosamine + AMP ⇌ N-acetylmuramoyl-L-alanyl-D-isoglutaminyl-N-(β-D-asparatyl)-L-lysyl-D-alanyl-D-alanine-diphosphoundecaprenyl-N-acetylglucosamine + NH4(+) + ATP  (intracellular)
   Genes: MetaCyc_GHYQ_1176_MONOMER

391. MNXR21402_i
   N-acetylmuramoyl-L-alanyl-D-isoglutaminyl-N-(β-D-asparatyl)-L-lysyl-D-alanine-diphosphoundecaprenyl-N-acetylglucosamine + NH4(+) ⇌ N-acetylmuramoyl-L-alanyl-D-isoglutaminyl-N-(β-D-asparaginyl)-L-lysyl-D-alanine-diphosphoundecaprenyl-N-acetylglucosamine + H2O  (intracellular)

392. MNXR62355_i, EC 2.4.1.129
   H(+) + a peptidoglycan dimer (tetrapeptide) + Undecaprenyl diphosphate ⇌ 2 N-acetylmuramoyl-L-alanyl-D-isoglutaminyl-N-(β-D-asparaginyl)-L-lysyl-D-alanine-diphosphoundecaprenyl-N-acetylglucosamine  (intracellular)
   Genes: MetaCyc_GHYQ_1563_MONOMER or MetaCyc_GHYQ_1679_MONOMER or MetaCyc_GHYQ_1868_MONOMER or MetaCyc_GHYQ_1869_MONOMER or MetaCyc_GHYQ_3111_MONOMER

393. MNXR21404_i
   H(+) + N-acetylmuramoyl-L-alanyl-D-glutamyl-L-lysyl-D-alanine-diphosphoundecaprenyl-N-acetylglucosamine + NH4(+) ⇌ H(+) + N-acetylmuramoyl-L-alanyl-D-isoglutaminyl-L-lysyl-D-alanyl-diphosphoundecaprenyl-N-acetylglucosamine + H2O  (intracellular)

394. MNXR21403_i, EC 6.3.1.12
   H(+) + N-acetylmuramoyl-L-alanyl-D-isoglutaminyl-N-(β-D-asparatyl)-L-lysyl-D-alanine-diphosphoundecaprenyl-N-acetylglucosamine + ADP + phosphate ⇌ N-acetylmuramoyl-L-alanyl-D-isoglutaminyl-L-lysyl-D-alanyl-diphosphoundecaprenyl-N-acetylglucosamine + ATP + D-aspartate(1-)  (intracellular)

395. MNXR37249_i, EC 3.5.4.8
   H2O + 4-aminoimidazole ⇌ 2 H(+) + NH4(+) + 4-imidazolone  (intracellular)

396. MNXR37275_i, EC 3.5.2.-
   H(+) + H2O + 4-imidazolone ⇌ N-formimidoylglycine zwitterion  (intracellular)

397. MNXR20390_i, EC 2.1.2.10
   a [glycine-cleavage complex H protein] N6-aminomethyldihydrolipoyl-L-lysine + (6S)-5,6,7,8-tetrahydrofolate ⇌ a [glycine-cleavage complex H protein] N6-dihydrolipoyl-L-lysine + NH4(+) + (6R)-5,10-methylenetetrahydrofolate  (intracellular)

398. MNXR23378_i, EC 1.8.1.4
   H(+) + NADH(2-) + a [glycine-cleavage complex H protein] N6-lipoyl-L-lysine ⇌ a [glycine-cleavage complex H protein] N6-dihydrolipoyl-L-lysine + NAD(+)  (intracellular)

399. MNXR24110_i, EC 1.8.1.4
   H(+) + NADH(2-) + a [pyruvate dehydrogenase E2 protein] N6-lipoyl-L-lysine ⇌ a [pyruvate dehydrogenase E2 protein] N6-dihydrolipoyl-L-lysine + NAD(+)  (intracellular)

400. MNXR24111_i, EC 2.3.1.12
   CoA + a [pyruvate dehydrogenase E2 protein] N6-S-acetyldihydrolipoyl-L-lysine ⇌ a [pyruvate dehydrogenase E2 protein] N6-dihydrolipoyl-L-lysine + acetyl-CoA(4-)  (intracellular)

401. MNXR22917_i, EC 1.8.1.4
   H(+) + NADH(2-) + a [2-oxoglutarate dehydrogenase E2 protein] N6-lipoyl-L-lysine ⇌ a [2-oxoglutarate dehydrogenase E2 protein] N6-dihydrolipoyl-L-lysine + NAD(+)  (intracellular)

402. MNXR37188_i, EC 1.1.1.57
   H(+) + NADH(2-) + keto-D-fructuronate ⇌ D-mannonate + NAD(+)  (intracellular)
   Genes: MetaCyc_GHYQ_244_MONOMER or MetaCyc_GHYQ_778_MONOMER

403. RXN0-7024
   (-)-ureidoglycolate + NAD(+) ⇌ oxalurate + NADH(2-) + H(+)  (intracellular)

404. MNXR22320_i, EC 1.1.1.35
   H(+) + NADH(2-) + 3,24-dioxocholest-4-en-26-oyl-CoA ⇌ NAD(+) + 24-hydroxy-3-oxocholest-4-en-26-oyl-CoA  (intracellular)
   Genes: MetaCyc_GHYQ_557_MONOMER

405. RXN-13872
   NAD(+) ⇌ cyclic ADP-ribose: C15H20N5O13P2 + nicotinamide  (intracellular)

406. RXN-13873
   cyclic ADP-ribose: C15H20N5O13P2 + H2O ⇌ ADP-D-ribose + H(+)  (intracellular)

407. MNXR61444_i, EC 1.1.1.211, 1.1.1.35
   H(+) + NADH(2-) + 3-oxo-fatty acyl-CoA(4-) ⇌ a (3S)-3-hydroxyacyl-CoA + NAD(+)  (intracellular)
   Genes: MetaCyc_GHYQ_557_MONOMER

408. MNXR20333_i, EC 4.2.1.17, 4.2.1.74
   H2O + a trans-2-enoyl-CoA ⇌ a (3S)-3-hydroxyacyl-CoA  (intracellular)
   Genes: MetaCyc_GHYQ_1931_MONOMER

409. MNXR22324_i, EC 1.1.1.35
   H(+) + NADH(2-) + 3,22-dioxochol-4-en-24-oyl-CoA ⇌ NAD(+) + 22-hydroxy-3-oxochol-4-en-24-oyl-CoA  (intracellular)
   Genes: MetaCyc_GHYQ_557_MONOMER

410. MNXR22345_i, EC 1.1.1.35
   H(+) + NADH(2-) + 3-[(3aS,4S,5R,7aS)-5-hydroxy-7a-methyl-1-oxo-octahydro-1H-inden-4-yl]-3-oxopropanoyl-CoA ⇌ NAD(+) + 3-[(3aS,4S,5R,7aS)-5-hydroxy-7a-methyl-1-oxo-octahydro-1H-inden-4-yl]-3-hydroxypropanoyl-CoA  (intracellular)
   Genes: MetaCyc_GHYQ_557_MONOMER

411. MNXR22344_i, EC 4.2.1.-
   H2O + (2E)-3-[(3aS,4S,5R,7aS)-5-hydroxy-7a-methyl-1-oxo-octahydro-1H-inden-4-yl]prop-2-enoyl-CoA ⇌ 3-[(3aS,4S,5R,7aS)-5-hydroxy-7a-methyl-1-oxo-octahydro-1H-inden-4-yl]-3-hydroxypropanoyl-CoA  (intracellular)

412. MNXR21331_i, EC 1.1.1.35
   H(+) + NADH(2-) + 4-hydroxybenzoyl-acetyl-CoA ⇌ 3-(4-hydroxyphenyl)-3-hydroxy-propionyl-CoA + NAD(+)  (intracellular)
   Genes: MetaCyc_GHYQ_557_MONOMER

413. MNXR21330_i, EC 4.2.1.17
   H2O + 4-coumaroyl-CoA ⇌ 3-(4-hydroxyphenyl)-3-hydroxy-propionyl-CoA  (intracellular)
   Genes: MetaCyc_GHYQ_1931_MONOMER

414. MNXR62629_i, EC 1.1.1.35
   H(+) + NADH(2-) + 3-oxohexanoyl-CoA ⇌ (S)-3-hydroxyhexanoyl-CoA + NAD(+)  (intracellular)

415. MNXR62610_i, EC 1.1.1.35
   H(+) + NADH(2-) + 3-oxodecanoyl-CoA ⇌ (S)-3-hydroxydecanoyl-CoA + NAD(+)  (intracellular)

416. MNXR26379_i, EC 1.17.1.4
   2 H(+) + NADH(2-) + urate ⇌ 9H-xanthine + H2O + NAD(+)  (intracellular)

417. MNXR62429_i, EC 1.1.1.35
   H(+) + NADH(2-) + acetoacetyl-CoA ⇌ (S)-3-hydroxybutanoyl-CoA(4-) + NAD(+)  (intracellular)

418. MNXR61626_i, EC 1.1.1.157
   H(+) + NADPH + acetoacetyl-CoA ⇌ (S)-3-hydroxybutanoyl-CoA(4-) + NADP(+)  (intracellular)
   Genes: MetaCyc_GHYQ_557_MONOMER

419. MNXR23864_i, EC 1.1.1.100
   H(+) + NADPH + a 3-oxo-hexanoyl-[acp] ⇌ an (R)-3-hydroxyhexanoyl-[acp] + NADP(+)  (intracellular)

420. MNXR23865_i, EC 4.2.1.59
   H2O + a trans hex-2-enoyl-[acp] ⇌ an (R)-3-hydroxyhexanoyl-[acp]  (intracellular)

421. MNXR64086_i, EC 1.1.1.100
   H(+) + a cis-delta17-3-oxo-C36:1-[acp] + NADPH ⇌ a cis-delta17-3-hydroxyC36:1-[acp] + NADP(+)  (intracellular)

422. MNXR62733_i, EC 1.1.1.100
   H(+) + NADPH + 3-oxo-eicosatrienoyl-CoA ⇌ NADP(+) + 3-hydroxy-eicosatrienoyl-CoA  (intracellular)
   Genes: MetaCyc_GHYQ_2843_MONOMER or MetaCyc_GHYQ_2999_MONOMER

423. MNXR23861_i, EC 1.1.1.100
   H(+) + NADPH + an acetoacetyl-[acp] ⇌ NADP(+) + a (R)-3-hydroxybutanoyl-[acp]  (intracellular)
   Genes: MetaCyc_GHYQ_2843_MONOMER or MetaCyc_GHYQ_2999_MONOMER

424. MNXR20006_i, EC 4.2.1.59
   H2O + a crotonyl-[acp] ⇌ a (R)-3-hydroxybutanoyl-[acp]  (intracellular)

425. reduced-riboflavin:NADP+ oxidoreductase, EC 1.5.1.30, 1.5.1.41
   2 H(+) + riboflavin + NADPH ⇌ H(+) + reduced riboflavin + NADP(+)  (intracellular)
   Genes: MetaCyc_GHYQ_1006_MONOMER

426. MNXR62989_i, EC 1.1.1.100
   H(+) + NADPH + 3-oxo-docosapentaenoyl-CoA ⇌ NADP(+) + 3-hydroxy-docosapentaenoyl-CoA  (intracellular)
   Genes: MetaCyc_GHYQ_2843_MONOMER or MetaCyc_GHYQ_2999_MONOMER

427. D-Gluconate:NADP+ 5-oxidoreductase, EC 1.1.1.69
   H(+) + NADPH + 5-dehydro-D-gluconate ⇌ D-gluconate + NADP(+)  (intracellular)
   Genes: MetaCyc_GHYQ_839_MONOMER or MetaCyc_GHYQ_1666_MONOMER

428. MNXR5632_i, EC 1.1.1.-, 1.1.1.42
   H(+) + oxalatosuccinate(3-) + NADPH ⇌ D-threo-isocitrate(3-) + NADP(+)  (intracellular)
   Genes: MetaCyc_GHYQ_1599_MONOMER

429. MNXR444_i, EC 4.2.1.3
   H2O + cis-aconitate(3-) ⇌ D-threo-isocitrate(3-)  (intracellular)

430. MNXR24381_i, EC 1.3.1.-
   a (1'-hydroxy-3',5'-dioxo-2'-(3''-oxobutanoyl)cyclohexyl)-3,5-dioxohexanethioate-[PKS-acp] + NADPH ⇌ a (1',5'-dihydroxy-3'-oxo-2'-(3''-oxobutanoyl)cyclohexyl)-3,5-dioxohexanethioate-[PKS-acp] + NADP(+)  (intracellular)
   Genes: MetaCyc_GHYQ_925_MONOMER or MetaCyc_GHYQ_2864_MONOMER

431. MNXR3146_i, EC 1.1.1.86
   H(+) + (S)-2-hydroxy-2-ethyl-3-oxobutanoate + NADPH ⇌ (2R,3R)-2,3-dihydroxy-3-methylpentanoate + NADP(+)  (intracellular)
   Genes: MetaCyc_GHYQ_1638_MONOMER

432. MNXR20356_i, EC 1.18.1.2
   H(+) + an oxidized flavodoxin + NADPH ⇌ a reduced flavodoxin + NADP(+)  (intracellular)
   Genes: MetaCyc_GHYQ_1379_MONOMER

433. MNXR24365_i
   H2O + dATP + an oxidized flavodoxin ⇌ ATP + a reduced flavodoxin  (intracellular)

434. MNXR24363_i
   H2O + dCTP(3-) + an oxidized flavodoxin ⇌ a reduced flavodoxin + CTP(3-)  (intracellular)

435. MNXR24364_i
   H2O + an oxidized flavodoxin + dUTP(3-) ⇌ UTP (3-) + a reduced flavodoxin  (intracellular)

436. MNXR24366_i
   H2O + dGTP(3-) + an oxidized flavodoxin ⇌ a reduced flavodoxin + GTP  (intracellular)

437. CTP:N-acylneuraminate cytidylyltransferase, EC 2.7.7.43
   diphosphate(3-) + CMP-N-acyl-beta-neuraminate ⇌ N-acylneuraminate + CTP(3-)  (intracellular)
   Genes: MetaCyc_GHYQ_155_MONOMER

438. MNXR6719_i, EC 1.1.1.128, 1.1.1.264
   H(+) + NADPH + 5-dehydro-D-gluconate ⇌ L-idonate + NADP(+)  (intracellular)

439. MNXR63284_i, EC 1.1.1.36
   H(+) + NADPH + acetoacetyl-CoA ⇌ (R)-3-hydroxybutanoyl-CoA(4-) + NADP(+)  (intracellular)
   Genes: MetaCyc_GHYQ_557_MONOMER

440. MNXR22348_i
   NADH(2-) + H2O ⇌ (6S)-6beta-hydroxy-1,4,5,6-tetrahydronicotinamide adenine dinucleotide  (intracellular)

441. R09093
   (6R)-5,10-methylenetetrahydrofolate + H2O ⇌ formaldehyde + (6S)-5,6,7,8-tetrahydrofolate  (intracellular)

442. MNXR62026_i, EC 2.1.2.9
   (6S)-5,6,7,8-tetrahydrofolate + N-formylmethionyl-tRNA(fMet) ⇌ 10-formyltetrahydrofolate(2-) + L-methionyl-tRNA(fMet)  (intracellular)
   Genes: MetaCyc_GHYQ_2032_MONOMER

443. MNXR61902_i, EC 3.5.1.44
   H2O + a [protein]-L-glutamine ⇌ NH4(+) + peptidyl-glutamate  (intracellular)
   Genes: MetaCyc_GHYQ_1441_MONOMER

444. MNXR22341_i, EC 6.2.1.3
   diphosphate(3-) + AMP + 3-[(3aS,4S,7aS)-7a-methyl-1,5-dioxo-octahydro-1H-inden-4-yl]propanoyl-CoA ⇌ CoA + ATP + 9,17-dioxo-1,2,3,4,10,19-hexanorandrostan-5-oate  (intracellular)

445. MNXR63935_i, EC 2.5.1.75
   Dimethylallyl diphosphate + polynucleotide ⇌ diphosphate(3-) + a tRNA containing N6-dimethylallyladenosine  (intracellular)
   Genes: MetaCyc_GHYQ_1569_MONOMER

446. MNXR24126_i
   diphosphate(3-) + AMP + a tRNA 2-thiouridine34 + a [TusE sulfur carrier protein]-L-cysteine ⇌ a tRNA uridine34 + a [TusE sulfur carrier protein]-S-sulfanylcysteine + ATP  (intracellular)
   Genes: MetaCyc_GHYQ_2277_MONOMER

447. GTP:GTP guanylyltransferase, EC 2.7.7.65
   2 diphosphate(3-) + c-di-GMP(2-) ⇌ 2 GTP  (intracellular)
   Genes: MetaCyc_GHYQ_1304_MONOMER or MetaCyc_GHYQ_2808_MONOMER or MetaCyc_GHYQ_2809_MONOMER

448. MNXR64198_i
   thioredoxin ⇌ thioredoxin disulfide + 2 e(-)  (intracellular)

449. MNXR24112_i, EC 1.2.4.1
   H(+) + pyruvate + a [pyruvate dehydrogenase E2 protein] N6-lipoyl-L-lysine ⇌ CO(2) + a [pyruvate dehydrogenase E2 protein] N6-S-acetyldihydrolipoyl-L-lysine  (intracellular)

450. MNXR62612_i
   Thiamine diphosphate + a [pyruvate dehydrogenase E2 protein] N6-S-acetyldihydrolipoyl-L-lysine ⇌ a [pyruvate dehydrogenase E2 protein] N6-lipoyl-L-lysine + 2-Hydroxyethyl-ThPP  (intracellular)

451. MNXR61463_i, EC 1.2.4.4
   H(+) + 3-methyl-2-oxobutanoate + an [apo BCAA dehydrogenase E2 protein] N6-lipoyl-L-lysine ⇌ an [apo BCAA dehydrogenase E2 protein] N6-S-[2-methylpropanoyl]dihydrolipoyl-L-lysine + CO(2)  (intracellular)

452. MNXR19382_i, EC 2.3.1.168
   isobutyryl-CoA + an [apo BCAA dehydrogenase E2 protein] N6-dihydrolipoyl-L-lysine ⇌ an [apo BCAA dehydrogenase E2 protein] N6-S-[2-methylpropanoyl]dihydrolipoyl-L-lysine + CoA  (intracellular)

453. MNXR22886_i, EC 4.1.1.72
   H(+) + 3-methyl-2-oxobutanoate ⇌ CO(2) + isobutyraldehyde  (intracellular)
   Genes: MetaCyc_GHYQ_1278_MONOMER

454. MNXR20389_i, EC 1.4.4.2
   glycine + a [glycine-cleavage complex H protein] N6-lipoyl-L-lysine ⇌ a [glycine-cleavage complex H protein] N6-aminomethyldihydrolipoyl-L-lysine + CO(2)  (intracellular)

455. MNXR61446_i, EC 1.1.2.5
   2 H(+) + 2 a reduced cytochrome c-553 + pyruvate ⇌ 2 an oxidized cytochrome c-553 + (R)-lactate  (intracellular)
   Genes: MetaCyc_GHYQ_2308_MONOMER